C_comes (behzadk/ParaGEM): Histidine metabolism
Organism: an organism or community that the file does not name
10 reactions and 12 genes.
The model file names no subsystems; reactions are grouped by the subsystem or pathway that their identifiers have in BiGG, VMH, KEGG or MetaCyc, so a group may be only a fragment of its pathway.

- Allantoate + H2O ⇌ (-)-Ureidoglycolate + Urea in the cytosol. Allantoate amidinohydrolase  reversible (EC 3.5.3.4), no gene assigned.
- 1-(5-Phosphoribosyl)-5-[(5-phosphoribosylamino)methylideneamino]imidazole-4-carboxamide ⇌ 5-[(5-phospho-1-deoxyribulos-1-ylamino)methylideneamino]-1-(5-phosphoribosyl)imidazole-4-carboxamide in the cytosol. 1-(5-phosphoribosyl)-5-[(5-phosphoribosylamino)methylideneamino)imidazole-4-carboxamide isomerase (EC 5.3.1.16), encoded by EEG89155_1.
- L-Glutamine + 5-[(5-phospho-1-deoxyribulos-1-ylamino)methylideneamino]-1-(5-phosphoribosyl)imidazole-4-carboxamide → 5-Amino-1-(5-Phospho-D-ribosyl)imidazole-4-carboxamide + D-erythro-1-(Imidazol-4-yl)glycerol 3-phosphate + L-Glutamate + H+ in the cytosol. Imidazole-glycerol-3-phosphate synthase (EC 4.1.3.-), encoded by EEG88518_1 or EEG88519_1 or (EEG88518_1 and EEG88519_1).
- D-erythro-1-(Imidazol-4-yl)glycerol 3-phosphate → H2O + 3-(Imidazol-4-yl)-2-oxopropyl phosphate in the cytosol. Imidazoleglycerol-phosphate dehydratase (EC 4.2.1.19), encoded by EEG88818_1.
- L-Glutamate + 3-(Imidazol-4-yl)-2-oxopropyl phosphate → 2-Oxoglutarate + L-Histidinol phosphate in the cytosol. Histidinol-phosphate transaminase (EC 2.6.1.9), encoded by EEG89224_1 or EEG89760_1.
- H2O + L-Histidinol phosphate → L-Histidinol + Phosphate in the cytosol. Histidinol-phosphatase (EC 3.1.3.15), encoded by EEG91296_1.
- H2O + L-Histidinol + 2 NAD+ → 3 H+ + L-Histidine + 2 NADH in the cytosol. Histidinol dehydrogenase (EC 1.1.1.23), encoded by EEG88819_1.
- ATP + Alpha-D-Ribose 5-phosphate ⇌ AMP + H+ + 5-Phospho-alpha-D-ribose 1-diphosphate in the cytosol. Phosphoribosylpyrophosphate synthetase (EC 2.7.6.1), encoded by EEG89420_1 or EEG90609_1.
- ATP + 5-Phospho-alpha-D-ribose 1-diphosphate → Diphosphate + 1-(5-Phosphoribosyl)-ATP in the cytosol. ATP phosphoribosyltransferase (EC 2.4.2.17), encoded by EEG88820_1.
- H2O + 1-(5-Phosphoribosyl)-ATP → H+ + Diphosphate + 1-(5-Phosphoribosyl)-AMP in the cytosol. Phosphoribosyl-ATP pyrophosphatase (EC 3.6.1.31), encoded by EEG88817_1.

Genes: EEG88820_1, EEG88819_1, EEG91296_1, EEG89224_1, EEG89760_1, EEG88518_1, EEG88519_1, EEG88818_1, EEG88817_1, EEG89155_1, EEG89420_1, EEG90609_1